Transport, extracellular in Staphylococcus aureus M0252 (part 2 of 2)
Subsystem of AGORA2 Staphylococcus aureus M0252, a genome-scale metabolic model of Staphylococcus aureus M0252, version 2.01. It holds 190 reactions and 146 genes.

89. Glycyl-L-proline transport via ABC system (GLYPROabc)
   ATP [cytosol] + Glycylproline [extracellular space] + H2O [cytosol] → ADP [cytosol] + Glycylproline [cytosol] + H+ [cytosol] + phosphate [cytosol]
   Genes: (SY9_RS13540 or SY9_RS13520) or (SY9_RS13550 or SY9_RS13510) or (SY9_RS13515 or SY9_RS13535) or SY9_RS07630 or (SY9_RS13525 or SY9_RS09955 or SY9_RS13530)
   MetaNetX MNXR27780

90. Glycyl-L-tyrosine transport via ABC system (GLYTYRabc)
   ATP [cytosol] + Glycyl-L-tyrosine [extracellular space] + H2O [cytosol] → ADP [cytosol] + Glycyl-L-tyrosine [cytosol] + H+ [cytosol] + phosphate [cytosol]
   Genes: (SY9_RS13520 or SY9_RS13540) or (SY9_RS13510 or SY9_RS13550) or (SY9_RS13535 or SY9_RS13515) or SY9_RS07630 or (SY9_RS13530 or SY9_RS13525 or SY9_RS09955)
   MetaNetX MNXR29611

91. Glycine Reversible Transport via Proton Symport (GLYt2r)
   Glycine [extracellular space] + H+ [extracellular space] ⇌ Glycine [cytosol] + H+ [cytosol]
   Genes: 1157019.3.36_7.peg or 1157019.3.683_7.peg
   MetaNetX MNXR100368

92. H2O Transport via Diffusion (H2Ot)
   H2O [extracellular space] ⇌ H2O [cytosol]
   MetaNetX MNXR98641

93. h2s transport (diffusion) (H2St)
   Hydrogen sulfide [extracellular space] ⇌ Hydrogen sulfide [cytosol]
   MetaNetX MNXR31666

94. Heme transport via ABC system (HEMEti), EC 3.6.3.41
   ATP [cytosol] + H2O [cytosol] + Protoheme [extracellular space] → ADP [cytosol] + H+ [cytosol] + Protoheme [cytosol] + phosphate [cytosol]
   Genes: SY9_RS06225 and SY9_RS06220 and (SY9_RS06230 or SY9_RS13755 or SY9_RS09360)
   MetaNetX MNXR76153

95. Mercury (Hg+2) ABC transporter (HG2abc)
   ATP [cytosol] + H2O [cytosol] + Hg2+ [cytosol] → ADP [cytosol] + H+ [cytosol] + Hg2+ [extracellular space] + phosphate [cytosol]
   Genes: SY9_RS08070
   MetaNetX MNXR2956

96. Transport of L-Histidine by Y+ Transporter (HISCAT1)
   L-histidine [cytosol] ⇌ L-histidine [extracellular space]
   Genes: 1157019.3.562_16.peg

97. L-isoleucine reversible transport via proton symport (ILEt2r)
   H+ [extracellular space] + L-isoleucine [extracellular space] ⇌ H+ [cytosol] + L-isoleucine [cytosol]
   Genes: SY9_RS15590 or SY9_RS10290 or SY9_RS09710
   MetaNetX MNXR3095

98. Transport of L-Isoleucine  via Sodium Symport (ILEt4)
   L-isoleucine [extracellular space] + Sodium [extracellular space] → L-isoleucine [cytosol] + Sodium [cytosol]
   Genes: 1157019.3.2301_27.peg
   MetaNetX MNXR100823

99. Inosine Transport in via Proton Symport, Reversible (INSt2)
   H+ [extracellular space] + Inosine [extracellular space] ⇌ H+ [cytosol] + Inosine [cytosol]
   Genes: SY9_RS11320
   MetaNetX MNXR100850

100. Lactose transport via PEP:Pyr PTS (LACpts), EC 2.8.3.1
   Lactose [extracellular space] + Phosphoenolpyruvate [cytosol] → Lactose 6-phosphate [cytosol] + Pyruvate [cytosol]
   Genes: SY9_RS06295 or SY9_RS06300 or SY9_RS06295
   MetaNetX MNXR3198

101. L-leucine reversible transport via proton symport (LEUt2r)
   H+ [extracellular space] + L-leucine [extracellular space] ⇌ H+ [cytosol] + L-leucine [cytosol]
   Genes: SY9_RS09710 or SY9_RS10290 or SY9_RS15590
   MetaNetX MNXR3223

102. Transport of L-Leucine via Sodium Symport (LEUt4)
   L-leucine [extracellular space] + Sodium [extracellular space] → L-leucine [cytosol] + Sodium [cytosol]
   Genes: 1157019.3.2301_27.peg
   MetaNetX MNXR101056

103. L-lysine transport out via proton antiport (cytoplasm to extracellular) (LYSt3)
   H+ [extracellular space] + L-lysine [cytosol] → H+ [cytosol] + L-lysine [extracellular space]
   Genes: SY9_RS12710

104. L-Lactate Reversible Transport via Proton Symport (L_LACt2r)
   H+ [extracellular space] + L-lactate [extracellular space] ⇌ H+ [cytosol] + L-lactate [cytosol]
   Genes: SY9_RS09335 or SY9_RS07140
   MetaNetX MNXR101277

105. na1[c]/malate symporter (MALNAt)
   L-malate [extracellular space] + Sodium [extracellular space] ⇌ L-malate [cytosol] + Sodium [cytosol]
   Genes: SY9_RS08750
   MetaNetX MNXR27594

106. L-malate reversible transport via proton symport (MALt2r)
   H+ [extracellular space] + L-malate [extracellular space] ⇌ H+ [cytosol] + L-malate [cytosol]
   Genes: SY9_RS08750
   MetaNetX MNXR3409

107. maltohexaose transport via ABC system (MALTHXabc)
   ATP [cytosol] + H2O [cytosol] + Maltohexaose [extracellular space] → ADP [cytosol] + H+ [cytosol] + Maltohexaose [cytosol] + phosphate [cytosol]
   Genes: SY9_RS09850 or SY9_RS09855 or SY9_RS09840 or SY9_RS09845
   MetaNetX MNXR55687

108. Maltotriose transport via ABC system (MALTTRabc), EC 3.6.3
   ATP [cytosol] + H2O [cytosol] + maltotriose [extracellular space] → ADP [cytosol] + H+ [cytosol] + maltotriose [cytosol] + phosphate [cytosol]
   Genes: SY9_RS09855 and SY9_RS09850 and SY9_RS09840 and SY9_RS09845
   MetaNetX MNXR55689

109. maltose transport via ABC system (MALTabc), EC 3.6.3.19
   ATP [cytosol] + H2O [cytosol] + Maltose [extracellular space] → ADP [cytosol] + H+ [cytosol] + Maltose [cytosol] + phosphate [cytosol]
   Genes: SY9_RS09840 or SY9_RS09840 or (SY9_RS09855 and SY9_RS09845 and SY9_RS09850)
   MetaNetX MNXR3403

110. maltose transport via PEP:Pyr PTS (MALTpts)
   Maltose [extracellular space] + Phosphoenolpyruvate [cytosol] → Maltose 6-phosphate [cytosol] + Pyruvate [cytosol]
   Genes: unknown gene and SY9_RS09980 and SY9_RS09980 and SY9_RS13980
   MetaNetX MNXR3404

111. Mannose-6-phosphate transport via phosphate antiport (MAN6Pt6_2)
   D-Mannose 6-phosphate [extracellular space] + 2 phosphate [cytosol] → D-Mannose 6-phosphate [cytosol] + 2 phosphate [extracellular space]
   Genes: SY9_RS09880
   MetaNetX MNXR3419

112. mannose transport via ABC transporter (MANabc)
   ATP [cytosol] + H2O [cytosol] + D-Mannose [extracellular space] → ADP [cytosol] + H+ [cytosol] + D-Mannose [cytosol] + phosphate [cytosol]

113. D-mannose transport via PEP:Pyr PTS (MANpts)
   D-Mannose [extracellular space] + Phosphoenolpyruvate [cytosol] → D-Mannose 6-phosphate [cytosol] + Pyruvate [cytosol]
   Genes: SY9_RS08490 and SY9_RS08490 and SY9_RS13980 and SY9_RS08490 and unknown gene
   MetaNetX MNXR3429

114. L-methionyl-L-alanine transport via ABC system (METALAabc)
   ATP [cytosol] + H2O [cytosol] + L-methionyl-L-alanine [extracellular space] → ADP [cytosol] + H+ [cytosol] + L-methionyl-L-alanine [cytosol] + phosphate [cytosol]
   Genes: (SY9_RS13540 or SY9_RS13520) or (SY9_RS13550 or SY9_RS13510) or (SY9_RS13535 or SY9_RS13515) or SY9_RS07630 or (SY9_RS13530 or SY9_RS13525 or SY9_RS09955)
   MetaNetX MNXR79907

115. D-methionine transport via ABC system (METDabc)
   ATP [cytosol] + H2O [cytosol] + D-Methionine [extracellular space] → ADP [cytosol] + H+ [cytosol] + D-Methionine [cytosol] + phosphate [cytosol]
   Genes: unknown gene and (SY9_RS12780 or SY9_RS10935) and (SY9_RS10930 or SY9_RS12775)
   MetaNetX MNXR3489

116. L-methionine S-oxide transport via ABC system (METSOX1abc)
   ATP [cytosol] + H2O [cytosol] + L-Methionine Sulfoxide [extracellular space] → ADP [cytosol] + H+ [cytosol] + L-Methionine Sulfoxide [cytosol] + phosphate [cytosol]
   Genes: unknown gene and (SY9_RS10935 or SY9_RS12780) and (SY9_RS12775 or SY9_RS10930)
   MetaNetX MNXR3496

117. L-methionine R-oxide transport via ABC system (METSOX2abc)
   ATP [cytosol] + H2O [cytosol] + L-methionine-R-sulfoxide [extracellular space] → ADP [cytosol] + H+ [cytosol] + L-methionine-R-sulfoxide [cytosol] + phosphate [cytosol]
   Genes: unknown gene and (SY9_RS10935 or SY9_RS12780) and (SY9_RS10930 or SY9_RS12775)
   MetaNetX MNXR27805

118. L-methionine transport via ABC system (METabc)
   ATP [cytosol] + H2O [cytosol] + L-methionine [extracellular space] → ADP [cytosol] + H+ [cytosol] + L-methionine [cytosol] + phosphate [cytosol]
   Genes: 1157019.3.1382_23.peg or 1157019.3.1733_23.peg or 1157019.3.927_28.peg or 1157019.3.929_26.peg
   MetaNetX MNXR3503

119. L-methionine reversible transport via proton symport (METt2r)
   H+ [extracellular space] + L-methionine [extracellular space] ⇌ H+ [cytosol] + L-methionine [cytosol]
   Genes: 1157019.3.572.peg

120. Menaquinone Secretion/ Uptake (Menaquinone 8) (MK8t)
   Menaquinone 8 [cytosol] ⇌ Menaquinone 8 [extracellular space]

121. mannitol transport via PEP:Pyr PTS (MNLpts)
   D-Mannitol [extracellular space] + Phosphoenolpyruvate [cytosol] → D-Mannitol 1-phosphate [cytosol] + Pyruvate [cytosol]
   Genes: SY9_RS06085 and unknown gene and SY9_RS06085 and SY9_RS06095 and SY9_RS13980
   MetaNetX MNXR38088

122. manganese transport via ABC system (MNabc), EC 3.6.3.35
   ATP [cytosol] + H2O [cytosol] + Mn2+ [extracellular space] → ADP [cytosol] + H+ [cytosol] + Mn2+ [cytosol] + phosphate [cytosol]
   Genes: SY9_RS11855 and SY9_RS11860 and unknown gene and SY9_RS11865
   MetaNetX MNXR19986

123. manganese transport in via proton symport (MNt2)
   H+ [extracellular space] + Mn2+ [extracellular space] → H+ [cytosol] + Mn2+ [cytosol]
   Genes: SY9_RS14085
   MetaNetX MNXR69476

124. Menaquinone 7 secretion (MQN7te)
   Menaquinone 7 [cytosol] → Menaquinone 7 [extracellular space]

125. Nicotinic acid transport by proton symport reversible (NACt2r)
   H+ [cytosol] + Nicotinate [cytosol] ⇌ H+ [extracellular space] + Nicotinate [extracellular space]

126. sodium transport out via proton antiport (NAt3)
   H+ [extracellular space] + Sodium [cytosol] → H+ [cytosol] + Sodium [extracellular space]
   Genes: (SY9_RS07495 or SY9_RS13620 or SY9_RS11845) or (SY9_RS06810 and (SY9_RS11845 or SY9_RS13620 or SY9_RS07495))

127. Nicotinamide transport by proton symport reversible (NCAMt2r)
   H+ [cytosol] + Nicotinamide [cytosol] ⇌ H+ [extracellular space] + Nicotinamide [extracellular space]
   MetaNetX MNXR29121

128. Transport of Ammonium ion (NH4tb), EC 3.2.1.18
   Ammonium [extracellular space] ⇌ Ammonium [cytosol]
   MetaNetX MNXR82602

129. nickel transport via ABC system (NIabc), EC 3.6.3.24
   ATP [cytosol] + H2O [cytosol] + nickel [extracellular space] → ADP [cytosol] + H+ [cytosol] + nickel [cytosol] + phosphate [cytosol]
   Genes: SY9_RS08765
   MetaNetX MNXR19978

130. nitrate transport in via proton symport (NO3t2)
   H+ [extracellular space] + Nitrate [extracellular space] → H+ [cytosol] + Nitrate [cytosol]
   Genes: SY9_RS07240
   MetaNetX MNXR3846

131. nitrate transport in via nitrite antiport (NO3t7)
   Nitrite [cytosol] + Nitrate [extracellular space] → Nitrite [extracellular space] + Nitrate [cytosol]
   Genes: 1157019.3.634_9.peg

132. O2 transport in via diffusion (O2t5i)
   O2 [extracellular space] → O2 [cytosol]

133. Lead (Pb+2) ABC transporter (PBt)
   ATP [cytosol] + H2O [cytosol] + Lead [cytosol] → ADP [cytosol] + H+ [cytosol] + Lead [extracellular space] + phosphate [cytosol]
   Genes: SY9_RS08070
   MetaNetX MNXR94339

134. pimelate transport via diffusion, reversible (PIMEtr)
   Pimelate [extracellular space] ⇌ Pimelate [cytosol]

135. phosphate transport via ABC system (PIabc), EC 3.6.3.27
   ATP [cytosol] + H2O [cytosol] + phosphate [extracellular space] → ADP [cytosol] + H+ [cytosol] + 2 phosphate [cytosol]
   Genes: SY9_RS15500 and SY9_RS15495 and SY9_RS15490 and SY9_RS15485
   MetaNetX MNXR4293

136. PIt6b irreversible (PIt6bi)
   H+ [extracellular space] + phosphate [extracellular space] → H+ [cytosol] + phosphate [cytosol]
   Genes: SY9_RS12020

137. PIt7ir
   3 Sodium [extracellular space] + phosphate [extracellular space] → 3 Sodium [cytosol] + phosphate [cytosol]
   Genes: SY9_RS09310

138. Pantothenate sodium symporter (PNTOt4)
   Sodium [extracellular space] + (R)-Pantothenate [extracellular space] → Sodium [cytosol] + (R)-Pantothenate [cytosol]
   Genes: 1157019.3.237_1.peg
   MetaNetX MNXR103054

139. Diphosphate export via proton symport (PPIt2e)
   H+ [cytosol] + Diphosphate [cytosol] → H+ [extracellular space] + Diphosphate [extracellular space]
   Genes: SY9_RS12020
   MetaNetX MNXR29077

140. Transport of Proline via Pat4 (PROPAT4te)
   L-proline [extracellular space] ⇌ L-proline [cytosol]
   Genes: SY9_RS11580
   MetaNetX MNXR4457

141. L proline transport in via proton symport (PROt2)
   H+ [extracellular space] + L-proline [extracellular space] → H+ [cytosol] + L-proline [cytosol]
   Genes: SY9_RS11580

142. Na+/Proline-L Symporter (PROt4)
   Sodium [extracellular space] + L-proline [extracellular space] → Sodium [cytosol] + L-proline [cytosol]
   Genes: SY9_RS05245
   MetaNetX MNXR103197

143. Putrescine-ABC transport (PTRCabc), EC 3.6.3.31
   ATP [cytosol] + H2O [cytosol] + Putrescine [extracellular space] → ADP [cytosol] + H+ [cytosol] + phosphate [cytosol] + Putrescine [cytosol]
   Genes: SY9_RS14065 and unknown gene and SY9_RS14060 and SY9_RS14055 and unknown genes and SY9_RS14070
   MetaNetX MNXR29076

144. riboflavin transport in via proton symport reversible (RIBFLVt2r)
   H+ [extracellular space] + Riboflavin [extracellular space] ⇌ H+ [cytosol] + Riboflavin [cytosol]
   Genes: SY9_RS15955
   MetaNetX MNXR4624

145. salicin transport via PEP:Pyr PTS (SALCpts)
   Phosphoenolpyruvate [cytosol] + Salicin [extracellular space] → Pyruvate [cytosol] + Salicin 6-phosphate [cytosol]
   Genes: SY9_RS13980 and unknown genes
   MetaNetX MNXR55898

146. D sorbitol transport via PEPPyr PTS (SBTpts)
   Phosphoenolpyruvate [cytosol] + D-glucitol [extracellular space] → Pyruvate [cytosol] + D-Sorbitol 6-phosphate [cytosol]
   Genes: SY9_RS13980 and unknown genes
   MetaNetX MNXR4785

147. L-serine reversible transport via proton symport (SERt2r)
   H+ [extracellular space] + L-serine [extracellular space] ⇌ H+ [cytosol] + L-serine [cytosol]
   Genes: SY9_RS07490 or SY9_RS04060
   MetaNetX MNXR104352

148. Siroheme transport via ABC system (SHEMEabc)
   ATP [cytosol] + H2O [cytosol] + Siroheme [extracellular space] → ADP [cytosol] + H+ [cytosol] + phosphate [cytosol] + Siroheme [cytosol]

149. sulfate transport in via proton symport (SO4t2)
   H+ [extracellular space] + sulfate [extracellular space] ⇌ H+ [cytosol] + sulfate [cytosol]
   MetaNetX MNXR4870

150. spermidine transport via ABC system (SPMDabc), EC 3.6.3.31
   ATP [cytosol] + H2O [cytosol] + Spermidine [extracellular space] → ADP [cytosol] + H+ [cytosol] + phosphate [cytosol] + Spermidine [cytosol]
   Genes: SY9_RS14060 and SY9_RS14055 and unknown gene and SY9_RS14065 and SY9_RS14070 and unknown genes
   MetaNetX MNXR29075

151. succinate transport via proton symport (SUCCt2r)
   H+ [extracellular space] + Succinate [extracellular space] ⇌ H+ [cytosol] + Succinate [cytosol]
   MetaNetX MNXR4949

152. sucrose transport via PEP:Pyr PTS (SUCpts), EC 2.7.1.69
   Phosphoenolpyruvate [cytosol] + Sucrose [extracellular space] → Pyruvate [cytosol] + Sucrose 6-phosphate [cytosol]
   Genes: SY9_RS13980 and SY9_RS07195 and SY9_RS07195 and unknown gene
   MetaNetX MNXR4963

153. Thymidine Transport in via Proton Symport Reversible (THMDt2r)
   H+ [extracellular space] + Thymidine [extracellular space] ⇌ H+ [cytosol] + Thymidine [cytosol]
   Genes: SY9_RS11320
   MetaNetX MNXR5042

154. Thymidine Transport in via Sodium Symport (THMDt4)
   Sodium [extracellular space] + Thymidine [extracellular space] → Sodium [cytosol] + Thymidine [cytosol]
   Genes: SY9_RS10325
   MetaNetX MNXR104819

155. thiamine transport via ABC system (THMabc)
   ATP [cytosol] + H2O [cytosol] + Thiamin [extracellular space] → ADP [cytosol] + H+ [cytosol] + phosphate [cytosol] + Thiamin [cytosol]
   MetaNetX MNXR5051

156. Thiamine Transprot (Passive - Red Blood Cell) (THMtrbc)
   Thiamin [extracellular space] ⇌ Thiamin [cytosol]
   MetaNetX MNXR104831

157. Trimethylamine N-oxide transport via proton symport, reversible (TMAOt2r)
   H+ [extracellular space] + Trimethylamine N-oxide [extracellular space] ⇌ H+ [cytosol] + Trimethylamine N-oxide [cytosol]

158. Trimethylamine transport via proton symport, reversible (TMAt2r)
   H+ [extracellular space] + trimethylamine [extracellular space] ⇌ H+ [cytosol] + trimethylamine [cytosol]

159. trehalose transport via PEP:Pyr PTS (TREpts), EC 2.7.1.69
   Phosphoenolpyruvate [cytosol] + Trehalose [extracellular space] → Pyruvate [cytosol] + alpha,alpha-Trehalose 6-phosphate [cytosol]
   Genes: SY9_RS10990 and unknown gene and SY9_RS10990 and SY9_RS13980
   MetaNetX MNXR5126

160. uracil transport in via proton symport (URAt2)
   H+ [extracellular space] + uracil [extracellular space] → H+ [cytosol] + uracil [cytosol]
   Genes: SY9_RS14550

161. Urea Transport via Facilitate Diffusion (UREAt)
   Urea [extracellular space] ⇌ Urea [cytosol]
   Genes: SY9_RS06745
   MetaNetX MNXR105156

162. Uridine Transport in via Proton Symport Reversible (URIt2r)
   H+ [extracellular space] + Uridine [extracellular space] ⇌ H+ [cytosol] + Uridine [cytosol]
   Genes: SY9_RS11320
   MetaNetX MNXR5310

163. Uridine Transport in via Sodium Symport (URIt4)
   Sodium [extracellular space] + Uridine [extracellular space] → Sodium [cytosol] + Uridine [cytosol]
   Genes: SY9_RS10325
   MetaNetX MNXR105167

164. L-valine reversible transport via proton symport (VALt2r)
   H+ [extracellular space] + L-valine [extracellular space] ⇌ H+ [cytosol] + L-valine [cytosol]
   Genes: SY9_RS10290 or SY9_RS09710 or SY9_RS15590
   MetaNetX MNXR5323

165. L-Valine Transport in via Sodium Symport (VALt4)
   Sodium [extracellular space] + L-valine [extracellular space] → Sodium [cytosol] + L-valine [cytosol]
   Genes: 1157019.3.2301_27.peg
   MetaNetX MNXR105189

166. xanthine transport in via proton symport (XANt2)
   H+ [extracellular space] + Xanthine [extracellular space] → H+ [cytosol] + Xanthine [cytosol]
   Genes: 1157019.3.1335.peg

167. zinc transport via ABC system (ZNabc), EC 3.6.3.5
   ATP [cytosol] + H2O [cytosol] + Zinc [extracellular space] → ADP [cytosol] + H+ [cytosol] + phosphate [cytosol] + Zinc [cytosol]
   Genes: unknown gene and SY9_RS16300 and SY9_RS16305
   MetaNetX MNXR5385

168. Major Facilitator (Mfs) Tcdb:2.A.18.6.3 (r1144)
   L-glutamate [extracellular space] + Sodium [extracellular space] → L-glutamate [cytosol] + Sodium [cytosol]
   Genes: SY9_RS07030

169. Free Diffusion (r1421)
   formaldehyde [extracellular space] ⇌ formaldehyde [cytosol]
   MetaNetX MNXR99238

170. Major Facilitator(MFS) TCDB:2.A.1.14.6 (r2137)
   Chloride [extracellular space] ⇌ Chloride [cytosol]
   MetaNetX MNXR1218

171. 7-Aminoclonazepam transport, reversible, hypothetical reaction (t7ACZP)
   7-Aminoclonazepam [extracellular space] ⇌ 7-Aminoclonazepam [cytosol]

172. 7-Amino Nitrozepam transport, reversible, hypothetical reaction (tANZP)
   7-Amino Nitrozepam [extracellular space] ⇌ 7-Amino Nitrozepam [cytosol]

173. Chloramphenicol transport, reversible, hypothetical reaction (tCAP)
   Chloramphenicol [extracellular space] ⇌ Chloramphenicol [cytosol]

174. Clonazepam transport, reversible, hypothetical reaction (tCZP)
   Clonazepam [extracellular space] ⇌ Clonazepam [cytosol]

175. Nitrosochloramphenicol transport, reversible, hypothetical reaction (tNCAP)
   Nitrosochloramphenicol [extracellular space] ⇌ Nitrosochloramphenicol [cytosol]

176. Nitrazepam transport, reversible, hypothetical reaction (tNZP)
   Nitrazepam, Benzalin, Neozepam [extracellular space] ⇌ Nitrazepam, Benzalin, Neozepam [cytosol]

177. Adenosylcobalamin transport via ABC system (ADOCBLabc)
   Adenosylcobalamin [extracellular space] + ATP [cytosol] + H2O [cytosol] → Adenosylcobalamin [cytosol] + ADP [cytosol] + H+ [cytosol] + phosphate [cytosol]
   Genes: 1157019.3.1532_55.peg or 1157019.3.423_55.peg
   MetaNetX MNXR79875

178. Release of B12 by SIMPle Diffusion (CBLTDe)
   Adenosylcobalamin [cytosol] → Adenosylcobalamin [extracellular space]

179. Cob(1)alamin transport via ABC system (CBL1abc), EC 3.6.3.33
   ATP [cytosol] + Cob(I)alamin [extracellular space] + H2O [cytosol] → ADP [cytosol] + Cob(I)alamin [cytosol] + H+ [cytosol] + phosphate [cytosol]
   MetaNetX MNXR81871

180. Cobalamin secretion (CBl1te)
   Cob(I)alamin [cytosol] → Cob(I)alamin [extracellular space]

181. Copper transport via ABC system (Cuabc), EC 3.6.3.4
   ATP [cytosol] + Cu2+ [extracellular space] + H2O [cytosol] → ADP [cytosol] + Cu2+ [cytosol] + H+ [cytosol] + phosphate [cytosol]
   Genes: SY9_RS08070
   MetaNetX MNXR19990

182. Copper export via ATPase (Cut1), EC 3.6.3, 3.6.3.4
   ATP [cytosol] + Cu2+ [cytosol] + H2O [cytosol] → ADP [cytosol] + Cu2+ [extracellular space] + H+ [cytosol] + phosphate [cytosol]
   Genes: SY9_RS08070
   MetaNetX MNXR19990

183. H+/K+ Gastric/Non-Gastric P-ATPase And ABC ATPase (HKt), EC 3.6.3.10, 3.6.3.12
   ATP [cytosol] + H2O [cytosol] + potassium [extracellular space] → ADP [cytosol] + H+ [extracellular space] + potassium [cytosol] + phosphate [cytosol]
   Genes: (SY9_RS05715 or SY9_RS09175) or (SY9_RS09170 or SY9_RS05720) or (SY9_RS09180 or SY9_RS05710)
   MetaNetX MNXR100657

184. potassium transport via uniport reversible (facilitated diffusion) (Kt1r)
   potassium [extracellular space] ⇌ potassium [cytosol]
   MetaNetX MNXR3189

185. potassium proton antiporter irreversible (Kt3)
   H+ [extracellular space] + potassium [cytosol] → H+ [cytosol] + potassium [extracellular space]
   Genes: SY9_RS14000

186. ammonium transport out via K+ antiport (NH4t4)
   potassium [cytosol] + Ammonium [extracellular space] → potassium [extracellular space] + Ammonium [cytosol]
   Genes: SY9_RS05525
   MetaNetX MNXR83450

187. magnesium transport via ABC system (MG2abc), EC 3.6.3.2
   ATP [cytosol] + H2O [cytosol] + magnesium [extracellular space] → ADP [cytosol] + H+ [cytosol] + magnesium [cytosol] + phosphate [cytosol]
   MetaNetX MNXR3513

188. magnesium transport in/out via permease (no H+) (MGt5)
   magnesium [cytosol] ⇌ magnesium [extracellular space]
   Genes: SY9_RS07190 or SY9_RS07040
   MetaNetX MNXR3516

189. D-ribose transport out via ABC system (RIBABCte)
   ATP [cytosol] + H2O [cytosol] + D-ribose [cytosol] → ADP [cytosol] + H+ [cytosol] + phosphate [cytosol] + D-ribose [extracellular space]
   Genes: unknown genes and SY9_RS10115 and unknown gene
   MetaNetX MNXR69860

190. D-ribose transport via ABC system (RIBabc), EC 3.6.3.17
   ATP [cytosol] + H2O [cytosol] + D-ribose [extracellular space] → ADP [cytosol] + H+ [cytosol] + phosphate [cytosol] + D-ribose [cytosol]
   Genes: (SY9_RS10115 and unknown genes or SY9_RS10120
   MetaNetX MNXR69860